Biosynthesis of siderophore group nonribosomal peptides in Pseudomonas aeruginosa (strain UCBPP-PA14)
Subsystem of Path2Models BMID000000140247, a genome-scale metabolic model of Pseudomonas aeruginosa (strain UCBPP-PA14). It holds 2 reactions and 4 genes.
The model assigns no subsystems; reactions are grouped by the KEGG pathway of their KEGG reaction, so a group may be only a fragment of its pathway. Arrows are two-way because the pipeline did not curate directions.

1. chorismate hydroxymutase (MNXR3070_i), EC 5.4.4.2, 5.4.99.6
   chorismate(2-) <=> isochorismate(2-)  (intracellular)
   Genes: PA14_09210 or MetaCyc_GI5K_745_MONOMER
   KEGG R01717

2. isochorismate pyruvate-lyase (salicylate-forming) (MNXR9228_i), EC 4.2.99.21
   pyruvate + salicylate <=> isochorismate(2-)  (intracellular)
   Genes: PA14_09220 or MetaCyc_GI5K_746_MONOMER
   KEGG R06602